One subsystem of SRR9205553.asm1 (Gibbons-Lab/2021_microbiome_course_data), a genome-scale metabolic model of an organism or community that the file does not name: 4 reactions and 8 genes.
The model file names no subsystems; reactions are grouped by the subsystem or pathway that their identifiers have in BiGG, VMH, KEGG or MetaCyc, so a group may be only a fragment of its pathway.

1. Fatty acid biosynthesis (n-C14:1)
   Dodecanoyl-ACP (n-C12:0ACP) + 2 H+ + Malonyl-[acyl-carrier protein] + NADPH -> Acyl carrier protein + CO2 + H2O + NADP+ + Cis-tetradec-7-enoyl-[acyl-carrier protein] (n-C14:1)  (cytosol)
   Genes: (k141_113_138 and k141_26_15 and k141_32_150 and k141_55_68 and k141_59_10) or (k141_26_15 and k141_32_150 and k141_55_68 and k141_59_10 and k141_59_433)

2. B-ketoacyl synthetase (octadecanoate), EC 2.3.1.41
   Acetyl-CoA + 23 H+ + 8 Malonyl CoA + 16 NADPH -> 8 CO2 + 9 CoA + 7 H2O + 16 NADP+ + Octadecanoate (n-C18:0)  (cytosol)
   Genes: (k141_32_150 and k141_59_10 and k141_59_433 and k141_89_147) or (k141_23_308 and k141_32_150 and k141_55_68 and k141_59_10 and k141_59_433)

3. B-ketoacyl synthetase (n-C18:1)
   Acetyl-CoA + 22 H+ + 8 Malonyl CoA + 15 NADPH -> 8 CO2 + 9 CoA + 7 H2O + 15 NADP+ + Octadecenoate (n-C18:1)  (cytosol)
   Genes: (k141_32_150 and k141_59_10 and k141_59_433 and k141_89_147) or (k141_23_308 and k141_32_150 and k141_55_68 and k141_59_10 and k141_59_433)

4. B-ketoacyl synthetase (n-C16:1)
   Acetyl-CoA + 19 H+ + 7 Malonyl CoA + 13 NADPH -> 7 CO2 + 8 CoA + 6 H2O + Hexadecenoate (n-C16:1) + 13 NADP+  (cytosol)
   Genes: (k141_32_150 and k141_59_10 and k141_59_433 and k141_89_147) or (k141_23_308 and k141_32_150 and k141_55_68 and k141_59_10 and k141_59_433)

Subsystem: Fatty acid synthesis